One subsystem of Prokaryote_Universal (emmamglass/reconstructor), a genome-scale metabolic model of an organism or community that the file does not name: 15 reactions.
The model file names no subsystems; reactions are grouped by the subsystem or pathway that their identifiers have in BiGG, VMH, KEGG or MetaCyc, so a group may be only a fragment of its pathway.

- H2O + NAD + Decanal <=> NADH + 2 H+ + Decanoate in the cytosol. Aldehyde Dehydrogenase [Nad(P)+] (EC 1.2.1.5), no gene assigned.
- H2O + NAD + Dodecanal <=> NADH + 2 H+ + ddca in the cytosol. Aldehyde Dehydrogenase [Nad(P)+] (EC 1.2.1.5), no gene assigned.
- H2O + NAD + tetradecanal <=> NADH + 2 H+ + Myristic acid in the cytosol. Aldehyde Dehydrogenase [Nad(P)+] (EC 1.2.1.5), no gene assigned.
- H2O + NAD + hexacosanal <=> NADH + 2 H+ + hexacosanoate in the cytosol. Aldehyde Dehydrogenase [Nad(P)+] (EC 1.2.1.5), no gene assigned.
- H2O + NAD + octacosanal <=> NADH + 2 H+ + montanate in the cytosol. Aldehyde Dehydrogenase [Nad(P)+] (EC 1.2.1.5), no gene assigned.
- H2O + NAD + triacontanal <=> NADH + 2 H+ + CH3-[CH2]28-COO(-) in the cytosol. Aldehyde Dehydrogenase [Nad(P)+] (EC 1.2.1.5), no gene assigned.
- O2 + CPD66-39 <=> 2R-HYDROPEROXY-FATTY-ACIDS in the cytosol. RXN-4121 (EC 1.13.11.-), no gene assigned.
- H2O + NAD + Fatty-Aldehydes <=> NADH + 2 H+ + Fatty-Acids in the cytosol. RXN-4142 (EC 1.2.1.3), no gene assigned.
- H2O + NAD + Fatty-Aldehydes <=> NADH + 2 H+ + Fatty-Acids in the cytosol. RXN-4142 (EC 1.2.1.3), no gene assigned.
- H2O + NAD + eicosanal <=> NADH + 2 H+ + Arachidic acid in the cytosol. Aldehyde Dehydrogenase [Nad(P)+] (EC 1.2.1.5), no gene assigned.
- H2O + NAD + 9-octadecenal <=> NADH + 2 H+ + Oleate in the cytosol. Aldehyde Dehydrogenase [Nad(P)+] (EC 1.2.1.5), no gene assigned.
- H2O + NAD + docosanal <=> NADH + 2 H+ + Docosanoate in the cytosol. Aldehyde Dehydrogenase [Nad(P)+] (EC 1.2.1.5), no gene assigned.
- H2O + NAD + dotriacontanal <=> NADH + 2 H+ + dotriacontanoate in the cytosol. Aldehyde Dehydrogenase [Nad(P)+] (EC 1.2.1.5), no gene assigned.
- H2O + NAD + tetracosanal <=> NADH + 2 H+ + tetracosanoate in the cytosol. Aldehyde Dehydrogenase [Nad(P)+] (EC 1.2.1.5), no gene assigned.
- H2O + NAD + tetratriacontanal <=> NADH + 2 H+ + geddate in the cytosol. Aldehyde Dehydrogenase [Nad(P)+] (EC 1.2.1.5), no gene assigned.

Subsystem: fatty acid alpha-oxidation I